AGORA2 Campylobacter ureolyticus ACS 301 V Sch3b: Biotin metabolism
Organism: Campylobacter ureolyticus ACS 301 V Sch3b
3 reactions and 4 genes.

- 8-Amino-7-oxononanoate + S-Adenosyl-L-methionine ⇌ S-Adenosyl-4-methylthio-2-oxobutanoate + 7,8-Diaminononanoate in the cytosol. adenosylmethionine-8-amino-7-oxononanoate transaminase (EC 2.6.1.62), encoded by HMPREF9309_RS00545.
- Holocarboxylase (biotin covalent bound to Lys residue of apoC) + ATP + Bicarbonate → ADP + Carboxybiotin-carboxyl-carrier protein + H+ + phosphate in the cytosol. biotin-carboxyl-carrier-protein:carbon-dioxide ligase (ADP-forming), encoded by HMPREF9309_RS01260 and unknown gene and HMPREF9309_RS01265 and unknown gene.
- S-Adenosyl-L-methionine + Dethiobiotin + Sulfur → Biotin + 5-Deoxyadenosine + H+ + L-methionine in the cytosol. Biotin synthase (EC 2.8.1.6), encoded by HMPREF9309_RS04125.